Pantothenate and CoA biosynthesis - Chlamydia muridarum Nigg3 CMUT3-5
KEGG pathway cmz00770
Organism: Chlamydia muridarum Nigg3 CMUT3-5 (Prokaryotes > Bacteria > Chlamydiota > Chlamydia)
Derived from the reference map by orthology, which does not show that the pathway is active here.
Class: Metabolism > Metabolism of cofactors and vitamins

[Reactions]
Dephospho-CoA => CoA. ATP + Dephospho-CoA <=> ADP + CoA (R00130, EC 2.7.1.24). Catalysed by dephospho-CoA kinase: TAC_04120.
CoA + Apo-[acyl-carrier protein] => Acyl-carrier protein + Adenosine 3',5'-bisphosphate. CoA + Apo-[acyl-carrier protein] <=> Adenosine 3',5'-bisphosphate + Acyl-carrier protein (R01625, EC 2.7.8.7). Catalysed by holo-[acyl-carrier protein] synthase: TAC_01945.
